long-chain fatty acid activation in Akkermansia muciniphila
Subsystem of YL44 (AGStecher/OMM12-Resource), a genome-scale metabolic model of Akkermansia muciniphila. It holds 33 reactions.

1. Butanoate:CoA ligase (AMP-forming), EC 6.2.1.3
   ATP + CoA + Butyrate → PPi + H+ + AMP + Butyryl-CoA  (cytosol)
   KEGG R01176; MetaNetX MNXR106852

2. Palmitate:CoA ligase (AMP-forming), EC 6.2.1.3
   ATP + CoA + Palmitate → PPi + H+ + AMP + Palmitoyl-CoA  (cytosol)
   KEGG R01280; MetaNetX MNXR99153

3. FACOAL140(ISO), EC 6.2.1.3
   ATP + CoA + fa1 → PPi + AMP + fa1coa  (cytosol)

4. FACOAL150(anteiso), EC 6.2.1.3
   ATP + CoA + fa4 → PPi + AMP + fa4coa  (cytosol)

5. FACOAL150(ISO), EC 6.2.1.3
   ATP + CoA + fa3 → PPi + AMP + fa3coa  (cytosol)

6. FACOAL160(ISO), EC 6.2.1.3
   ATP + CoA + fa6 → PPi + AMP + fa6coa  (cytosol)

7. FACOAL170(anteiso), EC 6.2.1.3
   ATP + CoA + fa12 → PPi + AMP + fa12coa  (cytosol)

8. FACOAL170(ISO), EC 6.2.1.3
   ATP + CoA + fa11 → PPi + AMP + fa11coa  (cytosol)

9. acyl-coenzyme A ligase, EC 6.2.1.3
   ATP + CoA + Myristic acid → PPi + H+ + AMP + Myristoyl-CoA  (cytosol)

10. fatty-acid-CoA ligase (decanoate transport via vectoral Co-A coupling), EC 6.2.1.3
   ATP [cytosol] + CoA [cytosol] + H+ [extracellular space] + Decanoate [extracellular space] → PPi [cytosol] + 2 H+ [cytosol] + AMP [cytosol] + Decanoyl-CoA [cytosol]

11. fatty-acid-CoA ligase (dodecanoate transport via vectoral Co-A coupling), EC 6.2.1.3
   ATP [cytosol] + CoA [cytosol] + H+ [extracellular space] + ddca [extracellular space] → PPi [cytosol] + 2 H+ [cytosol] + AMP [cytosol] + Lauroyl-CoA [cytosol]

12. fatty-acid-CoA ligase (tetradecanoate transport via vectoral Co-A coupling), EC 6.2.1.3
   ATP [cytosol] + CoA [cytosol] + H+ [extracellular space] + Myristic acid [extracellular space] → PPi [cytosol] + 2 H+ [cytosol] + AMP [cytosol] + Myristoyl-CoA [cytosol]

13. fatty-acid-CoA ligase (tetradecenoate transport via vectoral Co-A coupling), EC 6.2.1.3
   ATP [cytosol] + CoA [cytosol] + H+ [extracellular space] + tetradecenoate [extracellular space] → PPi [cytosol] + H+ [cytosol] + AMP [cytosol] + Tetradecenoyl-CoA [cytosol]

14. fatty-acid-CoA ligase (hexadecanoate transport via vectoral Co-A coupling), EC 6.2.1.3
   ATP [cytosol] + CoA [cytosol] + H+ [extracellular space] + Palmitate [extracellular space] → PPi [cytosol] + 2 H+ [cytosol] + AMP [cytosol] + Palmitoyl-CoA [cytosol]

15. fatty-acid-CoA ligase (hexadecenoate transport via vectoral Co-A coupling), EC 6.2.1.3
   ATP [cytosol] + CoA [cytosol] + H+ [extracellular space] + hexadecenoate [extracellular space] → PPi [cytosol] + H+ [cytosol] + AMP [cytosol] + Hexadecenoyl-CoA [cytosol]

16. fatty-acid-CoA ligase (octadecanoate transport via vectoral Co-A coupling), EC 6.2.1.3
   ATP [cytosol] + CoA [cytosol] + H+ [extracellular space] + ocdca [extracellular space] → PPi [cytosol] + 2 H+ [cytosol] + AMP [cytosol] + strcoa [cytosol]

17. fatty-acid-CoA ligase (octadecenoate transport via vectoral Co-A coupling), EC 6.2.1.3
   ATP [cytosol] + CoA [cytosol] + H+ [extracellular space] + octadecenoate [extracellular space] → PPi [cytosol] + H+ [cytosol] + AMP [cytosol] + Octadecenoyl-CoA [cytosol]

18. fatty-acid-CoA ligase (hexanoate transport via vectoral Co-A coupling), EC 6.2.1.3
   ATP [cytosol] + CoA [cytosol] + H+ [extracellular space] + Hexanoate [extracellular space] → PPi [cytosol] + 2 H+ [cytosol] + AMP [cytosol] + Hexanoyl-CoA [cytosol]

19. fatty-acid-CoA ligase (octanoate transport via vectoral Co-A coupling), EC 6.2.1.3
   ATP [cytosol] + CoA [cytosol] + H+ [extracellular space] + octanoate [extracellular space] → PPi [cytosol] + 2 H+ [cytosol] + AMP [cytosol] + Octanoyl-CoA [cytosol]

20. octanoyl-CoA ligase, EC 6.2.1.3
   ATP + CoA + octanoate → PPi + H+ + AMP + Octanoyl-CoA  (cytosol)
   MetaNetX MNXR99205

21. fatty-acid--CoA ligase (octadecynoate), EC 6.2.1.3
   ATP + CoA + octadecynoate → PPi + AMP + Octadecynoyl-CoA  (cytosol)

22. acyl-coenzyme A ligase, EC 6.2.1.3
   ATP + CoA + ocdca → PPi + H+ + AMP + strcoa  (cytosol)
   MetaNetX MNXR99164

23. acyl-coenzyme A ligase, EC 6.2.1.3
   ATP + CoA + ddca → PPi + H+ + AMP + Lauroyl-CoA  (cytosol)
   MetaNetX MNXR120051

24. fatty-acid--CoA ligase (decanoate), peroxisomal, EC 6.2.1.3
   ATP + CoA + Decanoate → PPi + H+ + AMP + Decanoyl-CoA  (cytosol)
   MetaNetX MNXR118203

25. fatty-acid--CoA ligase (Iso-C16:1), EC 6.2.1.3
   ATP + CoA + Fatty acid (Iso-C16:1) ⇌ PPi + H+ + AMP + Iso-C16:1 CoA  (cytosol)

26. fatty-acid--CoA ligase (anteiso-C17:1), EC 6.2.1.3
   ATP + CoA + Fatty acid (Anteiso-C17:1) ⇌ PPi + H+ + AMP + Anteiso-C17:1 CoA  (cytosol)

27. fatty-acid--CoA ligase (Iso-C17:1), EC 6.2.1.3
   ATP + CoA + Fatty acid (Iso-C17:1) ⇌ PPi + H+ + AMP + Iso-C17:1 CoA  (cytosol)

28. fatty-acid--CoA ligase (Iso-C14:0), EC 6.2.1.3
   ATP + CoA + fa1 → PPi + AMP + Iso-C14:0 CoA  (cytosol)

29. fatty-acid--CoA ligase (anteiso-C15:0), EC 6.2.1.3
   ATP + CoA + fa4 → PPi + AMP + Anteiso-C15:0 CoA  (cytosol)

30. fatty-acid--CoA ligase (Iso-C15:0), EC 6.2.1.3
   ATP + CoA + fa3 → PPi + AMP + Iso-C15:0 CoA  (cytosol)

31. fatty-acid--CoA ligase (Iso-C16:0), EC 6.2.1.3
   ATP + CoA + fa6 → PPi + AMP + Iso-C16:0 CoA  (cytosol)

32. fatty-acid--CoA ligase (Iso-C17:0), EC 6.2.1.3
   ATP + CoA + fa11 → PPi + AMP + Iso-C17:0 CoA  (cytosol)

33. acyl coa transferase (c18:1(c9)), EC 6.2.1.3
   ATP + CoA + Oleate → PPi + H+ + AMP + cis-octadec-9-enoyl-coa  (cytosol)
   MetaNetX MNXR122919